Glycine and Serine Metabolism in an organism or community that the file does not name
Subsystem of CS_La_W_Cu_mxalafor_bd_faeii_unbd (mkulyashov/20ZR_CS_GSM_model_mSystems), a genome-scale metabolic model of an organism or community that the file does not name. It holds 3 reactions and 3 genes.
The model file names no subsystems; reactions are grouped by the subsystem or pathway that their identifiers have in BiGG, VMH, KEGG or MetaCyc, so a group may be only a fragment of its pathway.

- H+ + ADP + 3-phospho-D-glycerate -> ATP + D-glycerate in the cytosol. glycerate 2-kinase (EC 2.7.1.165, 2.7.1.31), encoded by MEALZ_3222.
- NAD+ + 3-phospho-D-glycerate -> H+ + NADH + 3-phospho-hydroxypyruvate in the cytosol. phosphoglycerate dehydrogenase (EC 1.1.1.95), encoded by MEALZ_1031.
- L-glutamate + 3-phospho-hydroxypyruvate -> 2-oxoglutarate + 3-phospho-L-serine in the cytosol. phosphoserine transaminase (EC 2.6.1.52), encoded by MEALZ_2499.

Genes: MEALZ_3222, MEALZ_1031, MEALZ_2499